Propanoate metabolism in an organism or community that the file does not name
Subsystem of 262 (emmaatlls/git_repository_emma), a genome-scale metabolic model of an organism or community that the file does not name. It holds 4 reactions and 2 genes.
The model file names no subsystems; reactions are grouped by the subsystem or pathway that their identifiers have in BiGG, VMH, KEGG or MetaCyc, so a group may be only a fragment of its pathway.

reaction | equation | compartment | EC | gene rule | PMID
APAT_1 | ATP + Propionate (n-C3:0) <=> Propionyladenylate + Diphosphate | cytosol | - | HEJEAJ_03187 | -
PACPT_1 | CoA + Propionyladenylate <=> AMP + Propanoyl-CoA | cytosol | - | HEJEAJ_03187 | -
PPNDH2 | FAD + Propanoyl-CoA <=> FADH2 + Propenoyl-CoA | cytosol | - | HEJEAJ_00900 | -
MMTSAO: (S)-Methylmalonate semialdehyde:NAD+ oxidoreductase (CoA-propanoylating) | CoA + (S)-Methylmalonate semialdehyde + NAD+ => CO2 + NADH + Propanoyl-CoA | cytosol | 1.2.1.27 | HEJEAJ_00900 | -

Genes: HEJEAJ_03187, HEJEAJ_00900